A KEGG organism pathway
Organism: Pseudomonas parafulva (Prokaryotes > Bacteria > other Gammaproteobacteria > Pseudomonas) (part 7 of 9)
Genes are placed on KEGG's reference pathway by orthology. The organism may not use every step.

Further reactions
* 2-Oxoglutarate <=> L-Glutamate. 2 L-Glutamate + NADP+ <=> L-Glutamine + 2-Oxoglutarate + NADPH + H+ (R00114, EC 1.4.1.13). Catalysed by glutamate synthase (NADPH) large chain: gltB; glutamate synthase (NADPH) small chain: NJ69_20190.
* L-Glutamate <=> (S)-1-Pyrroline-5-carboxylate. (S)-1-Pyrroline-5-carboxylate + NAD+ + 2 H2O <=> L-Glutamate + NADH + H+ (R00707, EC 1.2.1.88). Catalysed by RHH-type transcriptional regulator, proline utilization regulon repressor / proline dehydrogenase / delta 1-pyrroline-5-carboxylate dehydrogenase: putA.
* 2-Oxoglutarate <=> L-Glutamate. L-Glutamate + NAD+ + H2O <=> 2-Oxoglutarate + Ammonia + NADH + H+ (R00243, EC 1.4.1.2). Catalysed by glutamate dehydrogenase: NJ69_04395.
* Glyoxylate <=> 2-Hydroxy-3-oxopropanoate. 2 Glyoxylate <=> 2-Hydroxy-3-oxopropanoate + CO2 (R00013, EC 4.1.1.47). Catalysed by tartronate-semialdehyde synthase: NJ69_04295.
* Glyoxylate <=> Glycolate. Glycolate + NADP+ <=> Glyoxylate + NADPH + H+ (R00465, EC 1.1.1.79). Catalysed by glyoxylate/hydroxypyruvate/2-ketogluconate reductase: NJ69_13950.
* L-erythro-4-Hydroxyglutamate <=> L-1-Pyrroline-3-hydroxy-5-carboxylate. L-1-Pyrroline-3-hydroxy-5-carboxylate + NAD+ + 2 H2O <=> L-erythro-4-Hydroxyglutamate + NADH + H+ (R04444, EC 1.2.1.88). Catalysed by RHH-type transcriptional regulator, proline utilization regulon repressor / proline dehydrogenase / delta 1-pyrroline-5-carboxylate dehydrogenase: putA.
* L-erythro-4-Hydroxyglutamate <=> L-1-Pyrroline-3-hydroxy-5-carboxylate. L-1-Pyrroline-3-hydroxy-5-carboxylate + NADP+ + 2 H2O <=> L-erythro-4-Hydroxyglutamate + NADPH + H+ (R04445, EC 1.2.1.88). Catalysed by RHH-type transcriptional regulator, proline utilization regulon repressor / proline dehydrogenase / delta 1-pyrroline-5-carboxylate dehydrogenase: putA.
* L-erythro-4-Hydroxyglutamate <=> L-4-Hydroxyglutamate semialdehyde. L-erythro-4-Hydroxyglutamate + NADH + H+ <=> L-4-Hydroxyglutamate semialdehyde + NAD+ + H2O (R05051, EC 1.2.1.88). Catalysed by RHH-type transcriptional regulator, proline utilization regulon repressor / proline dehydrogenase / delta 1-pyrroline-5-carboxylate dehydrogenase: putA.
* Pyridoxine <=> Pyridoxine phosphate. ATP + Pyridoxine <=> ADP + Pyridoxine phosphate (R01909, EC 2.7.1.35). Catalysed by pyridoxine kinase: NJ69_19290.
* Hydroxypyruvate <=> 2-Hydroxy-3-oxopropanoate (R01394, EC 5.3.1.22). Catalysed by hydroxypyruvate isomerase: NJ69_04290.
* Glycine <=> L-Threonine. L-Threonine <=> Glycine + Acetaldehyde (R00751, EC 4.1.2.48). Catalysed by threonine aldolase: NJ69_16980.
* Glycine <=> Hydrogen cyanide. Glycine + 2 Acceptor <=> Hydrogen cyanide + CO2 + 2 Reduced acceptor (R05704, EC 1.4.99.5). Catalysed by hydrogen cyanide synthase HcnA: NJ69_19230; hydrogen cyanide synthase HcnB: NJ69_19235; hydrogen cyanide synthase HcnC: NJ69_19240.
* Ammonia <=> Carbamoyl phosphate. ATP + Ammonia + HCO3- <=> ADP + Carbamoyl phosphate + H2O (R00150, EC 2.7.2.2). Catalysed by carbamate kinase: NJ69_01545.
* Oxaloacetate <=> Pyruvate. Oxaloacetate <=> Pyruvate + CO2 (R00217, EC 4.1.1.112). Catalysed by oxaloacetate decarboxylase: NJ69_13060.
* Pyruvate <=> (S)-Lactate. (S)-Lactate + 2 Ferricytochrome c <=> Pyruvate + 2 Ferrocytochrome c + 2 H+ (R00196, EC 1.1.2.3). Catalysed by L-lactate dehydrogenase (cytochrome): lldD (NJ69_00185).
* Acetate <=> Acetyl adenylate. ATP + Acetate <=> Diphosphate + Acetyl adenylate (R00316, EC 6.2.1.1). Catalysed by acetyl-CoA synthetase: NJ69_09785, NJ69_11295.
* Acetyl adenylate <=> Acetyl-CoA. Acetyl adenylate + CoA <=> AMP + Acetyl-CoA (R00236, EC 6.2.1.1). Catalysed by acetyl-CoA synthetase: NJ69_09785, NJ69_11295.
* Acetaldehyde <=> Acetate. Acetaldehyde + NADP+ + H2O <=> Acetate + NADPH + H+ (R00711, EC 1.2.1.-). Catalysed by aldehyde dehydrogenase: NJ69_15725.
* Acetaldehyde <=> Phosphonoacetaldehyde. Phosphonoacetaldehyde + H2O <=> Acetaldehyde + Orthophosphate (R00747, EC 3.11.1.1). Catalysed by phosphonoacetaldehyde hydrolase: NJ69_09820.
* D-Ribose 1,5-bisphosphate <=> 5-Phospho-alpha-D-ribose 1-diphosphate. D-Ribose 1,5-bisphosphate + ATP <=> 5-Phospho-alpha-D-ribose 1-diphosphate + ADP (R06836, EC 2.7.4.23). Catalysed by ribose 1,5-bisphosphokinase: NJ69_14320.
* (R)-Lactate <=> Methylglyoxal. (R)-Lactate <=> Methylglyoxal + H2O (R09796, EC 4.2.1.130). Catalysed by D-lactate dehydratase / protein deglycase: NJ69_06010.
* Pyruvate <=> (R)-Lactate. (R)-Lactate + 2 Ferricytochrome c <=> Pyruvate + 2 Ferrocytochrome c + 2 H+ (R00197, EC 1.1.2.4). Catalysed by D-lactate dehydrogenase (cytochrome): NJ69_03345.
* Pyruvate <=> Acetyl-CoA. Pyruvate + CoA + NAD+ <=> Acetyl-CoA + CO2 + NADH + H+ (R00209, EC 1.2.1.104). Catalysed by pyruvate dehydrogenase E1 component: NJ69_03355, aceE (NJ69_16875); dihydrolipoyl dehydrogenase: NJ69_10120, NJ69_11175; pyruvate dehydrogenase E2 component (dihydrolipoyllysine-residue acetyltransferase): NJ69_16880, NJ69_21825.
* Pyruvate <=> (R)-Lactate. (R)-Lactate + Acceptor <=> Pyruvate + Reduced acceptor (R00297, EC 1.1.99.6). Catalysed by D-lactate dehydrogenase: NJ69_00180.
* Pyruvate <=> (R)-Lactate. (R)-Lactate + NAD+ <=> Pyruvate + NADH + H+ (R00704, EC 1.1.1.28). Catalysed by D-lactate dehydrogenase: NJ69_02775.
* Pyruvate <=> L-Cysteine. L-Cysteine + H2O <=> Hydrogen sulfide + Pyruvate + Ammonia (R00782, EC 4.4.1.1). Catalysed by cystathionine gamma-lyase: NJ69_02870.
* L-Cystine <=> Thiocysteine. L-Cystine + H2O <=> Pyruvate + Ammonia + Thiocysteine (R02408, EC 4.4.1.1). Catalysed by cystathionine gamma-lyase: NJ69_02870.
* D-Alanine <=> D-Alanyl-D-alanine. ATP + 2 D-Alanine <=> ADP + Orthophosphate + D-Alanyl-D-alanine (R01150, EC 6.3.2.4). Catalysed by D-alanine-D-alanine ligase: NJ69_13580.
* Pyruvate <=> Mercaptopyruvate. Mercaptopyruvate + Thioredoxin <=> Hydrogen sulfide + Pyruvate + Thioredoxin disulfide (R03105, EC 2.8.1.2). Catalysed by thiosulfate/3-mercaptopyruvate sulfurtransferase: NJ69_19980, NJ69_21340.
* Pyruvate <=> Acetate. Pyruvate + Ubiquinone + H2O <=> Acetate + Ubiquinol + CO2 (R03145, EC 1.2.5.1). Catalysed by pyruvate dehydrogenase (quinone): NJ69_16135.
* L-Cysteine + [Enzyme]-cysteine <=> [Enzyme]-S-sulfanylcysteine. [Enzyme]-cysteine + L-Cysteine <=> [Enzyme]-S-sulfanylcysteine + L-Alanine (R07460, EC 2.8.1.7). Catalysed by cysteine desulfurase: NJ69_01030, NJ69_09745.
* Phosphoenolpyruvate <=> Pyruvate. Nucleoside triphosphate + Pyruvate <=> NDP + Phosphoenolpyruvate (R02320, EC 2.7.1.40). Catalysed by pyruvate kinase: NJ69_04275, NJ69_13205.
* Oxaloacetate <=> L-Aspartate. L-Aspartate + H2O + Oxygen <=> Oxaloacetate + Ammonia + Hydrogen peroxide (R00357, EC 1.4.3.16). Catalysed by L-aspartate oxidase: NJ69_02100.
* Glyoxylate <=> Glycolate. Glycolate + NAD+ <=> Glyoxylate + NADH + H+ (R00717, EC 1.1.1.29). Catalysed by glycerate dehydrogenase: NJ69_14395.
* 2-Oxoglutarate <=> Succinyl-CoA. 2-Oxoglutarate + CoA + NAD+ <=> Succinyl-CoA + CO2 + NADH + H+ (R08549, EC 1.2.1.105). Catalysed by 2-oxoglutarate dehydrogenase E1 component: NJ69_10130; dihydrolipoyl dehydrogenase: NJ69_10120, NJ69_11175; 2-oxoglutarate dehydrogenase E2 component (dihydrolipoamide succinyltransferase): NJ69_10125.
* D-Glutamate <=> D-Glutamine. D-Glutamine + H2O <=> D-Glutamate + Ammonia (R01579, EC 3.5.1.2, 3.5.1.38). Catalysed by glutaminase: NJ69_05410; glutamin-(asparagin-)ase: NJ69_05435.
* (3S)-Citramalyl-CoA <=> Itaconyl-CoA. (3S)-Citramalyl-CoA <=> Itaconyl-CoA + H2O (R02491, EC 4.2.1.56). Catalysed by itaconyl-CoA hydratase / mesaconyl-C4 CoA hydratase: NJ69_15120.
* (3S)-Citramalyl-CoA <=> (S)-2-Methylmalate. Succinyl-CoA + (S)-2-Methylmalate <=> Succinate + (3S)-Citramalyl-CoA (R03154, EC 2.8.3.22). Catalysed by itaconate CoA-transferase: NJ69_15105.
* 5'-Methylthioadenosine <=> 5'-S-Methyl-5'-thioinosine. 5'-Methylthioadenosine + H2O <=> 5'-S-Methyl-5'-thioinosine + Ammonia (R09660, EC 3.5.4.31). Catalysed by 5-methylthioadenosine/S-adenosylhomocysteine deaminase: NJ69_11790.
* 2-Methylpropanoyl-CoA <=> 2-Methylprop-2-enoyl-CoA. 2-Methylpropanoyl-CoA + Acceptor <=> 2-Methylprop-2-enoyl-CoA + Reduced acceptor (R02661, EC 1.3.8.1, 1.3.8.7). Catalysed by butyryl-CoA dehydrogenase: NJ69_09770; acyl-CoA dehydrogenase: NJ69_03180, NJ69_09735, NJ69_15115.
* 2-Methylprop-2-enoyl-CoA <=> (S)-3-Hydroxyisobutyryl-CoA. 2-Methylprop-2-enoyl-CoA + H2O <=> (S)-3-Hydroxyisobutyryl-CoA (R04224, EC 4.2.1.17). Catalysed by enoyl-CoA hydratase: NJ69_09765; 3-hydroxyacyl-CoA dehydrogenase / enoyl-CoA hydratase / 3-hydroxybutyryl-CoA epimerase / enoyl-CoA isomerase: fadB.
* (S)-3-Hydroxyisobutyrate <=> (S)-Methylmalonate semialdehyde. (S)-3-Hydroxyisobutyrate + NAD+ <=> (S)-Methylmalonate semialdehyde + NADH + H+ (R05066, EC 1.1.1.31). Catalysed by 3-hydroxyisobutyrate dehydrogenase: NJ69_00070.
* (S)-Methylmalonate semialdehyde <=> Propanoyl-CoA. (S)-Methylmalonate semialdehyde + CoA + NAD+ <=> Propanoyl-CoA + CO2 + NADH + H+ (R00935, EC 1.2.1.27). Catalysed by malonate-semialdehyde dehydrogenase (acetylating) / methylmalonate-semialdehyde dehydrogenase: NJ69_00065, NJ69_22110.
* (S)-Methylmalonate semialdehyde <=> L-3-Aminoisobutanoate. L-Alanine + (S)-Methylmalonate semialdehyde <=> Pyruvate + L-3-Aminoisobutanoate (R04187, EC 2.6.1.18). Catalysed by beta-alanine--pyruvate transaminase: NJ69_22105.
* 2-Methylpropanoyl-CoA <=> [Dihydrolipoyllysine-residue (2-methylpropanoyl)transferase] S-(2-methylpropanoyl)dihydrolipoyllysine. 2-Methylpropanoyl-CoA + Enzyme N6-(dihydrolipoyl)lysine <=> CoA + [Dihydrolipoyllysine-residue (2-methylpropanoyl)transferase] S-(2-methylpropanoyl)dihydrolipoyllysine (R02662, EC 2.3.1.168). Catalysed by 2-oxoisovalerate dehydrogenase E2 component (dihydrolipoyl transacylase): NJ69_11170.
* D-Phenylalanine <=> Phenylpyruvate. D-Phenylalanine + H2O + Quinone <=> Phenylpyruvate + Ammonia + Hydroquinone (R01374, EC 1.4.5.1). Catalysed by D-amino-acid dehydrogenase: NJ69_06925, NJ69_18310.
* Phenylpyruvate <=> 2-Hydroxyphenylacetate. Phenylpyruvate + Oxygen <=> 2-Hydroxyphenylacetate + CO2 (R01372, EC 1.13.11.27). Catalysed by 4-hydroxyphenylpyruvate dioxygenase: NJ69_07455.
* 2-Phenylacetamide <=> Phenylacetic acid. 2-Phenylacetamide + H2O <=> Phenylacetic acid + Ammonia (R02540, EC 3.5.1.4). Catalysed by amidase: NJ69_05940, NJ69_09920, NJ69_11925.
* L-Phenylalanine <=> 2-Phenylacetamide. L-Phenylalanine + Oxygen <=> 2-Phenylacetamide + CO2 (R00698, EC 1.11.1.21). Catalysed by catalase-peroxidase: NJ69_06170.
* L-Phenylalanine <=> Phenethylamine. L-Phenylalanine <=> Phenethylamine + CO2 (R00699, EC 4.1.1.28). Catalysed by aromatic-L-amino-acid/L-tryptophan decarboxylase: NJ69_05755.
* L-Phenylalanine <=> L-Tyrosine. Tetrahydrobiopterin + L-Phenylalanine + Oxygen <=> Dihydrobiopterin + L-Tyrosine + H2O (R01795, EC 1.14.16.1). Catalysed by phenylalanine-4-hydroxylase: phhA (NJ69_11310).
* Mandelonitrile <=> Prunasin. Prunasin + H2O <=> Mandelonitrile + D-Glucose (R02558, EC 3.2.1.21). Catalysed by beta-glucosidase: NJ69_13005.
* Prunasin <=> Amygdalin. Prunasin + D-Glucose <=> Amygdalin + H2O (R02985, EC 3.2.1.21). Catalysed by beta-glucosidase: NJ69_13005.
* Quercetin <=> Isoquercitrin. Isoquercitrin + H2O <=> Quercetin + beta-D-Glucose (R13065, EC 3.2.1.21). Catalysed by beta-glucosidase: NJ69_13005.
* 4-Coumaryl alcohol <=> p-Hydroxyphenyl lignin (R04007, EC 1.11.1.21). Catalysed by catalase-peroxidase: NJ69_06170.
* Coniferyl alcohol <=> Guaiacyl lignin (R02596, EC 1.11.1.21). Catalysed by catalase-peroxidase: NJ69_06170.
* Sinapyl alcohol <=> Syringyl lignin (R03919, EC 1.11.1.21). Catalysed by catalase-peroxidase: NJ69_06170.
* Itaconate <=> Itaconyl-CoA. ATP + Itaconate + CoA <=> ADP + Orthophosphate + Itaconyl-CoA (R02404, EC 6.2.1.5). Catalysed by succinyl-CoA synthetase alpha subunit: NJ69_10110; succinyl-CoA synthetase beta subunit: sucC.
* Itaconate <=> Itaconyl-CoA. Succinyl-CoA + Itaconate <=> Succinate + Itaconyl-CoA (R02407, EC 2.8.3.-). Catalysed by itaconate CoA-transferase: NJ69_15105.
* D-Ribulose <=> Ribitol. Ribitol + NAD+ <=> D-Ribulose + NADH + H+ (R01895, EC 1.1.1.56). Catalysed by ribitol 2-dehydrogenase: NJ69_15055.
* GTP <=> GMP. GTP + H2O <=> GMP + Diphosphate (R00426, EC 3.6.1.9). Catalysed by nucleoside triphosphate diphosphatase: NJ69_02800.
* GTP <=> Guanosine 3'-diphosphate 5'-triphosphate. ATP + GTP <=> AMP + Guanosine 3'-diphosphate 5'-triphosphate (R00429, EC 2.7.6.5). Catalysed by GTP pyrophosphokinase: relA (NJ69_02795); GTP diphosphokinase / guanosine-3',5'-bis(diphosphate) 3'-diphosphatase: NJ69_19570.
* Guanosine 3'-diphosphate 5'-triphosphate <=> Guanosine 3',5'-bis(diphosphate). Guanosine 3'-diphosphate 5'-triphosphate + H2O <=> Guanosine 3',5'-bis(diphosphate) + Orthophosphate (R03409, EC 3.6.1.11, 3.6.1.40). Catalysed by exopolyphosphatase / guanosine-5'-triphosphate,3'-diphosphate pyrophosphatase: NJ69_18230.
* Guanosine 3',5'-bis(diphosphate) <=> GDP. Guanosine 3',5'-bis(diphosphate) + H2O <=> GDP + Diphosphate (R00336, EC 3.1.7.2). Catalysed by GTP diphosphokinase / guanosine-3',5'-bis(diphosphate) 3'-diphosphatase: NJ69_19570.
* GDP <=> GTP. GTP + Pyruvate <=> GDP + Phosphoenolpyruvate (R00430, EC 2.7.1.40). Catalysed by pyruvate kinase: NJ69_04275, NJ69_13205.
* GTP <=> 3',5'-Cyclic GMP. GTP <=> 3',5'-Cyclic GMP + Diphosphate (R00434, EC 4.6.1.1). Catalysed by adenylate cyclase, class 1: NJ69_17620.
* Guanine <=> GMP. GMP + Diphosphate <=> Guanine + 5-Phospho-alpha-D-ribose 1-diphosphate (R01229, EC 2.4.2.22, 2.4.2.8). Catalysed by hypoxanthine phosphoribosyltransferase: NJ69_14475; xanthine phosphoribosyltransferase: NJ69_18285.
* Xanthine <=> Xanthosine 5'-phosphate. Xanthosine 5'-phosphate + Diphosphate <=> Xanthine + 5-Phospho-alpha-D-ribose 1-diphosphate (R02142, EC 2.4.2.22, 2.4.2.8). Catalysed by hypoxanthine phosphoribosyltransferase: NJ69_14475; xanthine phosphoribosyltransferase: NJ69_18285.
* Xanthosine 5'-phosphate <=> Xanthosine. Xanthosine 5'-phosphate + H2O <=> Xanthosine + Orthophosphate (R02719, EC 3.1.3.5). Catalysed by 5'-nucleotidase: NJ69_20585; 5'/3'-nucleotidase: NJ69_12730.
* Xanthosine <=> Xanthine. Xanthosine + Orthophosphate <=> Xanthine + alpha-D-Ribose 1-phosphate (R02297, EC 2.4.2.1). Catalysed by purine/pyrimidine-nucleoside phosphorylase: NJ69_10585.
* dGTP <=> dGMP. dGTP + H2O <=> dGMP + Diphosphate (R01855, EC 3.6.1.-). Catalysed by XTP/dITP diphosphohydrolase: NJ69_20070.
* dGTP <=> Deoxyguanosine. dGTP + H2O <=> Deoxyguanosine + Triphosphate (R01856, EC 3.1.5.1). Catalysed by dGTPase: NJ69_04475.
* Deoxyguanosine <=> dGMP. dGMP + H2O <=> Deoxyguanosine + Orthophosphate (R01968, EC 3.1.3.5). Catalysed by 5'-nucleotidase: NJ69_20585; 5'/3'-nucleotidase: NJ69_12730.
* Dihydrofolate <=> Folate. Dihydrofolate + NAD+ <=> Folate + NADH + H+ (R02235, EC 1.5.1.3). Catalysed by dihydrofolate reductase: NJ69_17860.
* Folate <=> Tetrahydrofolate. Tetrahydrofolate + 2 NAD+ <=> Folate + 2 NADH + 2 H+ (R00937, EC 1.5.1.3). Catalysed by dihydrofolate reductase: NJ69_17860.
* Tetrahydrofolate <=> 10-Formyltetrahydrofolate. 10-Formyltetrahydrofolate + H2O <=> Formate + Tetrahydrofolate (R00944, EC 3.5.1.10). Catalysed by formyltetrahydrofolate deformylase: NJ69_13180, NJ69_16935.
* Folinic acid <=> 5,10-Methenyltetrahydrofolate. ATP + Folinic acid + H+ <=> ADP + Orthophosphate + 5,10-Methenyltetrahydrofolate (R02301, EC 6.3.3.2). Catalysed by 5-formyltetrahydrofolate cyclo-ligase: NJ69_19845.
* Tetrahydrofolate <=> 10-Formyltetrahydrofolate. L-Methionyl-tRNA + 10-Formyltetrahydrofolate <=> Tetrahydrofolate + N-Formylmethionyl-tRNA (R03940, EC 2.1.2.9). Catalysed by methionyl-tRNA formyltransferase: fmt (NJ69_18790).
* Tetrahydrofolate <=> 5,10-Methenyltetrahydrofolate. 5'-Phosphoribosylglycinamide + 5,10-Methenyltetrahydrofolate + H2O <=> 5'-Phosphoribosyl-N-formylglycinamide + Tetrahydrofolate (R04326, EC 2.1.2.2). Catalysed by phosphoribosylglycinamide formyltransferase 1: NJ69_02820.
* Folate <=> Tetrahydrofolate. Tetrahydrofolate + 2 NADP+ <=> Folate + 2 NADPH + 2 H+ (R00940, EC 1.5.1.3). Catalysed by dihydrofolate reductase: NJ69_17860.
* Dihydrofolate <=> Folate. Dihydrofolate + NADP+ <=> Folate + NADPH + H+ (R02236, EC 1.5.1.3). Catalysed by dihydrofolate reductase: NJ69_17860.
* Thiosulfate <=> Sulfite. Thiosulfate + Cyanide ion <=> Sulfite + Thiocyanate (R01931, EC 2.8.1.1). Catalysed by thiosulfate/3-mercaptopyruvate sulfurtransferase: NJ69_19980, NJ69_21340; thiosulfate sulfurtransferase: NJ69_16615.
* P1,P4-Bis(5'-adenosyl)tetraphosphate <=> ADP. P1,P4-Bis(5'-adenosyl)tetraphosphate + H2O <=> 2 ADP (R00125, EC 3.6.1.41). Catalysed by bis(5'-nucleosyl)-tetraphosphatase (symmetrical): NJ69_16610.
* AMP <=> Adenine. AMP + H2O <=> Adenine + D-Ribose 5-phosphate (R00182, EC 3.2.2.4). Catalysed by AMP nucleosidase: NJ69_15520; pyrimidine/purine-5'-nucleotide nucleosidase: NJ69_05775.
* Adenosine <=> Adenine. Adenosine + Orthophosphate <=> Adenine + alpha-D-Ribose 1-phosphate (R01561, EC 2.4.2.1). Catalysed by purine-nucleoside/S-methyl-5'-thioadenosine phosphorylase / adenosine deaminase: NJ69_00615; purine/pyrimidine-nucleoside phosphorylase: NJ69_10585.
* AMP <=> Adenine. AMP + Diphosphate <=> Adenine + 5-Phospho-alpha-D-ribose 1-diphosphate (R00190, EC 2.4.2.7). Catalysed by adenine phosphoribosyltransferase: NJ69_10680.
* ATP <=> AMP. ATP + H2O <=> AMP + Diphosphate (R00087, EC 3.6.1.9). Catalysed by nucleoside triphosphate diphosphatase: NJ69_02800.
* ATP <=> 3',5'-Cyclic AMP. ATP <=> 3',5'-Cyclic AMP + Diphosphate (R00089, EC 4.6.1.1). Catalysed by adenylate cyclase, class 1: NJ69_17620.
* 3',5'-Cyclic AMP <=> AMP. 3',5'-Cyclic AMP + H2O <=> AMP (R00191, EC 3.1.4.53). Catalysed by 3',5'-cyclic-AMP phosphodiesterase: NJ69_21290.
* dATP <=> dADP. dATP + Pyruvate <=> dADP + Phosphoenolpyruvate (R01138, EC 2.7.1.40). Catalysed by pyruvate kinase: NJ69_04275, NJ69_13205.
* dADP <=> dAMP. ATP + dAMP <=> ADP + dADP (R01547, EC 2.7.4.3). Catalysed by adenylate kinase: NJ69_01975.
* dAMP <=> Deoxyadenosine. dAMP + H2O <=> Deoxyadenosine + Orthophosphate (R02088, EC 3.1.3.5). Catalysed by 5'-nucleotidase: NJ69_20585; 5'/3'-nucleotidase: NJ69_12730.
* Dimethyl sulfone <=> Methanesulfonic acid. Dimethyl sulfone + 2 Reduced FMN + 2 Oxygen <=> Methanesulfonic acid + Formaldehyde + 2 FMN + 2 H2O (R10203, EC 1.14.14.35). Catalysed by dimethylsulfone monooxygenase: NJ69_08510.
* Methanesulfonic acid <=> Sulfite. Methanesulfonic acid + Reduced FMN + Oxygen <=> FMN + Sulfite + H2O + Formaldehyde (R10206, EC 1.14.14.34, 1.14.14.5). Catalysed by FMN reductase: NJ69_17375; alkanesulfonate monooxygenase: NJ69_07880, NJ69_17365.
* L-Methionine <=> Methanethiol. L-Methionine + H2O <=> Methanethiol + Ammonia + 2-Oxobutanoate (R00654, EC 4.4.1.11). Catalysed by methionine-gamma-lyase: NJ69_13735.
* L-Methionine <=> L-Methionine S-oxide. L-Methionine + Thioredoxin disulfide + H2O <=> L-Methionine S-oxide + Thioredoxin (R02025, EC 1.8.4.14). Catalysed by L-methionine (R)-S-oxide reductase: NJ69_03600.
* Cob(I)yrinate a,c diamide <=> Adenosyl cobyrinate a,c diamide. Cob(I)yrinate a,c diamide + ATP <=> Adenosyl cobyrinate a,c diamide + Triphosphate (R05220, EC 2.5.1.17). Catalysed by cob(I)alamin adenosyltransferase: NJ69_13530; cob(I)alamin adenosyltransferase: NJ69_12260.
* 1-(5'-Phosphoribosyl)-5-amino-4-imidazolecarboxamide <=> 5-Amino-4-imidazolecarboxyamide. 1-(5'-Phosphoribosyl)-5-amino-4-imidazolecarboxamide + Diphosphate <=> 5-Amino-4-imidazolecarboxyamide + 5-Phospho-alpha-D-ribose 1-diphosphate (R04378, EC 2.4.2.7). Catalysed by adenine phosphoribosyltransferase: NJ69_10680.
* Hypoxanthine <=> Adenine. Adenine + H2O <=> Hypoxanthine + Ammonia (R01244, EC 3.5.4.2). Catalysed by adenine deaminase: NJ69_22075.
* IMP <=> Hypoxanthine. IMP + Diphosphate <=> Hypoxanthine + 5-Phospho-alpha-D-ribose 1-diphosphate (R01132, EC 2.4.2.8). Catalysed by hypoxanthine phosphoribosyltransferase: NJ69_14475.
* Dimethylallyl diphosphate <=> tRNA containing 6-isopentenyladenosine. Dimethylallyl diphosphate + tRNA adenine <=> Diphosphate + tRNA containing 6-isopentenyladenosine (R01122, EC 2.5.1.75). Catalysed by tRNA dimethylallyltransferase: miaA (NJ69_21400).
* 3-Methyl-2-oxobutanoic acid <=> L-Valine. L-Valine + Pyruvate <=> 3-Methyl-2-oxobutanoic acid + L-Alanine (R01215, EC 2.6.1.66). Catalysed by alanine-synthesizing transaminase: NJ69_03575.
* 3-Methyl-2-oxobutanoic acid <=> L-Valine. L-Valine + H2O + NAD+ <=> 3-Methyl-2-oxobutanoic acid + Ammonia + NADH + H+ (R01434, EC 1.4.1.9). Catalysed by leucine dehydrogenase: NJ69_14030.
* 3-Methyl-2-oxobutanoic acid <=> [Dihydrolipoyllysine-residue (2-methylpropanoyl)transferase] S-(2-methylpropanoyl)dihydrolipoyllysine. 3-Methyl-2-oxobutanoic acid + Enzyme N6-(lipoyl)lysine <=> [Dihydrolipoyllysine-residue (2-methylpropanoyl)transferase] S-(2-methylpropanoyl)dihydrolipoyllysine + CO2 (R01701, EC 1.2.4.4). Catalysed by 2-oxoisovalerate dehydrogenase E1 component subunit alpha: NJ69_11160; 2-oxoisovalerate dehydrogenase E1 component subunit beta: NJ69_11165.
* 2-Oxobutanoate <=> 2-(alpha-Hydroxypropyl)thiamine diphosphate. 2-Oxobutanoate + Thiamin diphosphate <=> 2-(alpha-Hydroxypropyl)thiamine diphosphate + CO2 (R10996, EC 1.2.4.4). Catalysed by 2-oxoisovalerate dehydrogenase E1 component subunit alpha: NJ69_11160; 2-oxoisovalerate dehydrogenase E1 component subunit beta: NJ69_11165.
* 2-(alpha-Hydroxypropyl)thiamine diphosphate <=> Enzyme N6-(S-propyldihydrolipoyl)lysine. 2-(alpha-Hydroxypropyl)thiamine diphosphate + Enzyme N6-(lipoyl)lysine <=> Enzyme N6-(S-propyldihydrolipoyl)lysine + Thiamin diphosphate (R10997, EC 1.2.4.4). Catalysed by 2-oxoisovalerate dehydrogenase E1 component subunit alpha: NJ69_11160; 2-oxoisovalerate dehydrogenase E1 component subunit beta: NJ69_11165.
* (S)-3-Methyl-2-oxopentanoic acid <=> L-Isoleucine. L-Isoleucine + NAD+ + H2O <=> (S)-3-Methyl-2-oxopentanoic acid + Ammonia + NADH + H+ (R02196, EC 1.4.1.9). Catalysed by leucine dehydrogenase: NJ69_14030.
* (S)-3-Methyl-2-oxopentanoic acid <=> [Dihydrolipoyllysine-residue (2-methylpropanoyl)transferase] S-(2-methylbutanoyl)dihydrolipoyllysine. (S)-3-Methyl-2-oxopentanoic acid + Enzyme N6-(lipoyl)lysine <=> [Dihydrolipoyllysine-residue (2-methylpropanoyl)transferase] S-(2-methylbutanoyl)dihydrolipoyllysine + CO2 (R04225, EC 1.2.4.4). Catalysed by 2-oxoisovalerate dehydrogenase E1 component subunit alpha: NJ69_11160; 2-oxoisovalerate dehydrogenase E1 component subunit beta: NJ69_11165.
* (S)-2-Methylbutanoyl-CoA <=> [Dihydrolipoyllysine-residue (2-methylpropanoyl)transferase] S-(2-methylbutanoyl)dihydrolipoyllysine. (S)-2-Methylbutanoyl-CoA + Enzyme N6-(dihydrolipoyl)lysine <=> CoA + [Dihydrolipoyllysine-residue (2-methylpropanoyl)transferase] S-(2-methylbutanoyl)dihydrolipoyllysine (R03174, EC 2.3.1.168). Catalysed by 2-oxoisovalerate dehydrogenase E2 component (dihydrolipoyl transacylase): NJ69_11170.
* D-Fructose <=> D-Fructose 6-phosphate. ATP + D-Fructose <=> ADP + D-Fructose 6-phosphate (R00760, EC 2.7.1.4). Catalysed by fructokinase: NJ69_21065.
* D-Fructose 1-phosphate <=> Glycerone phosphate. D-Fructose 1-phosphate <=> Glycerone phosphate + D-Glyceraldehyde (R02568, EC 4.1.2.13). Catalysed by fructose-bisphosphate aldolase, class II: NJ69_21030.
* D-Fructose 1-phosphate <=> D-Fructose 1,6-bisphosphate. ATP + D-Fructose 1-phosphate <=> ADP + D-Fructose 1,6-bisphosphate (R13203, EC 2.7.1.56). Catalysed by 1-phosphofructokinase: NJ69_00715.
* D-Fructose <=> D-Fructose 1-phosphate. Protein N(pi)-phospho-L-histidine + D-Fructose <=> Protein histidine + D-Fructose 1-phosphate (R03232, EC 2.7.1.202). Catalysed by fructose PTS system EIIBC or EIIC component: NJ69_00720.
* beta-D-Glucose <=> beta-D-Glucose 6-phosphate. ATP + beta-D-Glucose <=> ADP + beta-D-Glucose 6-phosphate (R01600, EC 2.7.1.2). Catalysed by glucokinase: NJ69_01620.
* CTP <=> CMP. CTP + H2O <=> CMP + Diphosphate (R00515, EC 3.6.1.9, 3.6.1.-). Catalysed by nucleoside triphosphate diphosphatase: NJ69_02800; nucleoside triphosphate pyrophosphatase: NJ69_01290.
* CMP <=> Cytosine. CMP + H2O <=> Cytosine + D-Ribose 5-phosphate (R00510, EC 3.2.2.10). Catalysed by pyrimidine/purine-5'-nucleotide nucleosidase: NJ69_05775.
* CMP <=> Cytidine. CMP + H2O <=> Cytidine + Orthophosphate (R00511, EC 3.1.3.5). Catalysed by 5'-nucleotidase: NJ69_20585; 5'/3'-nucleotidase: NJ69_12730.
* Uracil <=> Cytosine. Cytosine + H2O <=> Uracil + Ammonia (R00974, EC 3.5.4.1). Catalysed by cytosine/creatinine deaminase: NJ69_10050.
* Cytidine <=> Cytosine. Cytidine + Orthophosphate <=> Cytosine + alpha-D-Ribose 1-phosphate (R02296, EC 2.4.2.2). Catalysed by purine/pyrimidine-nucleoside phosphorylase: NJ69_10585.
* CDP <=> CMP. ATP + CMP <=> ADP + CDP (R00512, EC 2.7.4.25). Catalysed by CMP/dCMP kinase: NJ69_11760.
* dCTP <=> dUTP. dCTP + H2O <=> dUTP + Ammonia (R02325, EC 3.5.4.13). Catalysed by dCTP deaminase: dcd (NJ69_02405).
* dUDP <=> dUMP. ATP + dUMP <=> ADP + dUDP (R02098, EC 2.7.4.9). Catalysed by dTMP kinase: NJ69_03775.
* L-Serine <=> Dehydroalanine. L-Serine <=> Dehydroalanine + H2O (R00590, EC 4.3.1.17). Catalysed by L-serine dehydratase: NJ69_06645, NJ69_17090; L-serine/L-threonine ammonia-lyase: NJ69_05930.
* L-Serine <=> 5,10-Methylenetetrahydromethanopterin. L-Serine + 5,6,7,8-Tetrahydromethanopterin <=> 5,10-Methylenetetrahydromethanopterin + Glycine + H2O (R09099, EC 2.1.2.1). Catalysed by glycine hydroxymethyltransferase: glyA.
* D-Glycerate <=> 2-Hydroxy-3-oxopropanoate. D-Glycerate + NAD+ <=> 2-Hydroxy-3-oxopropanoate + NADH + H+ (R01745, EC 1.1.1.60). Catalysed by 2-hydroxy-3-oxopropionate reductase: NJ69_04285.
* D-Glycerate <=> 2-Hydroxy-3-oxopropanoate. D-Glycerate + NADP+ <=> 2-Hydroxy-3-oxopropanoate + NADPH + H+ (R01747, EC 1.1.1.60). Catalysed by 2-hydroxy-3-oxopropionate reductase: NJ69_04285.
* N-Acetyl-D-glucosamine <=> N-Acetyl-alpha-D-glucosamine 1-phosphate. N-Acetyl-D-glucosamine + ATP <=> N-Acetyl-alpha-D-glucosamine 1-phosphate + ADP (R08968, EC 2.7.1.162, 2.7.1.-). Catalysed by N-acetylmuramate 1-kinase: NJ69_16580.
* Chitobiose <=> N-Acetyl-D-glucosamine. Chitobiose + H2O <=> 2 N-Acetyl-D-glucosamine (R00022, EC 3.2.1.52). Catalysed by beta-N-acetylhexosaminidase: NJ69_10475.
* Uroporphyrinogen I <=> Coproporphyrinogen I. Uroporphyrinogen I <=> Coproporphyrinogen I + 4 CO2 (R04972, EC 4.1.1.37). Catalysed by uroporphyrinogen decarboxylase: hemE.
* Protoporphyrin <=> Magnesium protoporphyrin. ATP + Protoporphyrin + Magnesium cation + H2O <=> ADP + Orthophosphate + Magnesium protoporphyrin + 2 H+ (R03877, EC 6.6.1.1). Catalysed by magnesium chelatase subunit I: NJ69_09065.
* Heme <=> Heme O. Heme + H2O + trans,trans-Farnesyl diphosphate <=> Heme O + Diphosphate (R07411, EC 2.5.1.141). Catalysed by heme o synthase: NJ69_00830.
* Hydroxyproline <=> L-1-Pyrroline-3-hydroxy-5-carboxylate. Hydroxyproline + NAD+ <=> L-1-Pyrroline-3-hydroxy-5-carboxylate + NADH + H+ (R03291, EC 1.5.1.2). Catalysed by pyrroline-5-carboxylate reductase: NJ69_20095.
* Hydroxyproline <=> L-1-Pyrroline-3-hydroxy-5-carboxylate. Hydroxyproline + NADP+ <=> L-1-Pyrroline-3-hydroxy-5-carboxylate + NADPH + H+ (R03293, EC 1.5.1.2). Catalysed by pyrroline-5-carboxylate reductase: NJ69_20095.
* alpha-D-Ribose 1-phosphate <=> D-Ribose 5-phosphate (R01057, EC 5.4.2.2). Catalysed by phosphoglucomutase: NJ69_08420; phosphomannomutase / phosphoglucomutase: NJ69_18405.
* UMP <=> UTP. UTP + H2O <=> UMP + Diphosphate (R00662, EC 3.6.1.9, 3.6.1.-). Catalysed by nucleoside triphosphate diphosphatase: NJ69_02800; nucleoside triphosphate pyrophosphatase: NJ69_01290; UTP pyrophosphatase: NJ69_21105.
* UMP <=> Uridine. UMP + H2O <=> Uridine + Orthophosphate (R00963, EC 3.1.3.5). Catalysed by 5'-nucleotidase: NJ69_20585; 5'/3'-nucleotidase: NJ69_12730.

This pathway is Metabolic pathways - Pseudomonas parafulva.
KEGG pathway ppv01100
